One subsystem of 59310.0 (lanl/friendlyNets), a genome-scale metabolic model of Streptococcus macedonicus: 3 reactions and 3 genes.
The model file names no subsystems; reactions are grouped by the subsystem or pathway that their identifiers have in BiGG, VMH, KEGG or MetaCyc, so a group may be only a fragment of its pathway.

reaction | equation | compartment | EC | gene rule | PMID
L-ribulose-5-phosphate 4-epimerase | L-ribulose-5-phosphate <-> D-Xylulose5-phosphate | cytosol | 5.1.3.4 | WP_265644235.1 | -
UTP:alpha-D-glucose-1-phosphate uridylyltransferase | UTP + Glucose-1-phosphate -> UDP-glucose + PPi | cytosol | 2.7.7.9 | WP_265644146.1 | -
D-Mannonate:NAD+ 5-oxidoreductase | D-Mannonate + NAD <-> D-Fructuronate + NADH + H+ | cytosol | 1.1.1.57 | PY824_RS11410 [WP_230937547.1] | -

Subsystem: Pentose and glucuronate interconversions